Transport in an organism or community that the file does not name
Subsystem of TBhypo3463 (celawson87/reverseEcology), a genome-scale metabolic model of an organism or community that the file does not name. It holds 48 reactions and 49 genes.
The model file names no subsystems; reactions are grouped by the subsystem or pathway that their identifiers have in BiGG, VMH, KEGG or MetaCyc, so a group may be only a fragment of its pathway.

reaction | equation | compartment | EC | gene rule | PMID
Dipeptide transport via ABC system (met-ala) | H2O [cytosol] + ATP [cytosol] + met-L-ala-L [extracellular] → ADP [cytosol] + Phosphate [cytosol] + H+ [cytosol] + met-L-ala-L [cytosol] | several | 3.A.1.5.- | TBhypo3463_CDS_1428 | -
L-Valine-ABC transport | H2O [cytosol] + ATP [cytosol] + L-Valine [extracellular] → ADP [cytosol] + Phosphate [cytosol] + H+ [cytosol] + L-Valine [cytosol] | several | 3.6.3.22 | TBhypo3463_CDS_1564 or TBhypo3463_CDS_1566 or TBhypo3463_CDS_1568 or (TBhypo3463_CDS_1565 or TBhypo3463_CDS_1309) or TBhypo3463_CDS_1567 | -
Dipeptide transport via ABC system (ala-leu) | H2O [cytosol] + ATP [cytosol] + Ala-Leu [extracellular] → ADP [cytosol] + Phosphate [cytosol] + H+ [cytosol] + Ala-Leu [cytosol] | several | 3.6.3.23, 3.A.1.5.- | TBhypo3463_CDS_1428 | -
Deoxyribose transport via ABC system | H2O [cytosol] + ATP [cytosol] + Thyminose [extracellular] → ADP [cytosol] + Phosphate [cytosol] + H+ [cytosol] + Thyminose [cytosol] | several | 3.6.3.17 | unknown genes and TBhypo3463_CDS_1334 and unknown gene | -
Gly-Cys ABC transporters | H2O [cytosol] + ATP [cytosol] + Gly-Cys [extracellular] → ADP [cytosol] + Phosphate [cytosol] + H+ [cytosol] + Gly-Cys [cytosol] | several | 3.A.1.5.- | TBhypo3463_CDS_1428 | -
NAD(P) transhydrogenase | NADH [cytosol] + NADP [cytosol] + 2 H+ [extracellular] ⇌ NAD [cytosol] + NADPH [cytosol] + 2 H+ [cytosol] | several | 1.6.1.1 | TBhypo3463_CDS_1424 and (TBhypo3463_CDS_1423 or TBhypo3463_CDS_1422) | -
Orthophosphate-ABC transport | H2O [cytosol] + ATP [cytosol] + Phosphate [extracellular] ⇌ ADP [cytosol] + 2 Phosphate [cytosol] + H+ [cytosol] | several | 3.6.3.27, 3.A.1.7.-, 7.3.2.1 | unknown gene and TBhypo3463_CDS_1547 and unknown gene and TBhypo3463_CDS_1546 | -
cytochrome oxidase bd (menaquinol-8: 2 protons) | 0.5 O2 [cytosol] + 2 H+ [cytosol] + Menaquinol 8 [cytosol] → H2O [cytosol] + 2 H+ [extracellular] + Menaquinone 8 [cytosol] | several | - | TBhypo3463_CDS_1300 or TBhypo3463_CDS_1301 or (TBhypo3463_CDS_2177 or TBhypo3463_CDS_2178) | -
Gly-Try ABC transporters | H2O [cytosol] + ATP [cytosol] + Gly-Tyr [extracellular] → ADP [cytosol] + Phosphate [cytosol] + H+ [cytosol] + Gly-Tyr [cytosol] | several | 3.A.1.5.- | TBhypo3463_CDS_1428 | -
NADH dehydrogenase (ubiquinone-8 & 3.5 protons) | NADH [cytosol] + 4.5 H+ [cytosol] + Ubiquinone-8 [cytosol] ⇌ NAD [cytosol] + 3.5 H+ [extracellular] + Ubiquinol-8 [cytosol] | several | 1.6.5.3 | TBhypo3463_CDS_1992 and (TBhypo3463_CDS_1993 or TBhypo3463_CDS_2019) and TBhypo3463_CDS_1991 and TBhypo3463_CDS_2021 and TBhypo3463_CDS_1985 and TBhypo3463_CDS_1989 and TBhypo3463_CDS_1634 and TBhypo3463_CDS_1990 and TBhypo3463_CDS_2020 and TBhypo3463_CDS_1986 and TBhypo3463_CDS_1987 and TBhypo3463_CDS_1635 and TBhypo3463_CDS_1633 and (TBhypo3463_CDS_1636 or TBhypo3463_CDS_1984) | -
Spermidine-ABC transport | H2O [cytosol] + ATP [cytosol] + Spermidine [extracellular] → ADP [cytosol] + Phosphate [cytosol] + H+ [cytosol] + Spermidine [cytosol] | several | 3.6.3.31 | unknown gene and TBhypo3463_CDS_1629 and unknown genes | -
sn-Glycerol ABC transport | H2O [cytosol] + ATP [cytosol] + Glycerol-3-phosphate [extracellular] → ADP [cytosol] + Phosphate [cytosol] + H+ [cytosol] + Glycerol-3-phosphate [cytosol] | several | 3.6.3.20, 7.6.2.j | TBhypo3463_CDS_1706 | -
potassium transport out via proton antiport | H+ [extracellular] + K+ [cytosol] ⇌ H+ [cytosol] + K+ [extracellular] | several | 2.A.37.-.- | TBhypo3463_CDS_2235 | -
Dipeptide transport via ABC system (cgly) | H2O [cytosol] + ATP [cytosol] + Cys-Gly [extracellular] → ADP [cytosol] + Phosphate [cytosol] + H+ [cytosol] + Cys-Gly [cytosol] | several | 3.6.3.23, 3.A.1.5.- | TBhypo3463_CDS_1428 | -
Dipeptide transport via ABC system (ala-glu) | H2O [cytosol] + ATP [cytosol] + ala-L-glu-L [extracellular] → ADP [cytosol] + Phosphate [cytosol] + H+ [cytosol] + ala-L-glu-L [cytosol] | several | 3.A.1.5.- | TBhypo3463_CDS_1428 | -
Butyro-betaine ABC transport | H2O [cytosol] + ATP [cytosol] + Butyro-betaine [extracellular] → ADP [cytosol] + Phosphate [cytosol] + H+ [cytosol] + Butyro-betaine [cytosol] | several | - | unknown gene and TBhypo3463_CDS_1793 and TBhypo3463_CDS_1337 | -
Dipeptide transport via ABC system (gly-asp) | H2O [cytosol] + ATP [cytosol] + gly-asp-L [extracellular] → ADP [cytosol] + Phosphate [cytosol] + H+ [cytosol] + gly-asp-L [cytosol] | several | 3.6.3.23 | TBhypo3463_CDS_1428 | -
cytochrome oxidase bo3 (ubiquinol-8: 2.5 protons) | 0.5 O2 [cytosol] + 2.5 H+ [cytosol] + Ubiquinol-8 [cytosol] → H2O [cytosol] + 2.5 H+ [extracellular] + Ubiquinone-8 [cytosol] | several | - | unknown genes and (TBhypo3463_CDS_2177 or TBhypo3463_CDS_2178) and unknown genes or (TBhypo3463_CDS_1300 and TBhypo3463_CDS_1301) or (unknown gene and (TBhypo3463_CDS_1302 or TBhypo3463_CDS_1303) and unknown genes | -
Dipeptide transport via ABC system (ala-his) | H2O [cytosol] + ATP [cytosol] + Ala-His [extracellular] → ADP [cytosol] + Phosphate [cytosol] + H+ [cytosol] + Ala-His [cytosol] | several | 3.6.3.23, 3.A.1.5.- | TBhypo3463_CDS_1428 | -
Gly-Leu ABC transporters | H2O [cytosol] + ATP [cytosol] + Gly-Leu [extracellular] → ADP [cytosol] + Phosphate [cytosol] + H+ [cytosol] + Gly-Leu [cytosol] | several | 3.A.1.5.- | TBhypo3463_CDS_1428 | -
Dipeptide transport via ABC system (ala-asp) | H2O [cytosol] + ATP [cytosol] + ala-L-asp-L [extracellular] → ADP [cytosol] + Phosphate [cytosol] + H+ [cytosol] + ala-L-asp-L [cytosol] | several | 3.6.3.23, 3.A.1.5.- | TBhypo3463_CDS_1428 | -
Dipeptide transport via ABC system (ala-gln) | H2O [cytosol] + ATP [cytosol] + Ala-Gln [extracellular] → ADP [cytosol] + Phosphate [cytosol] + H+ [cytosol] + Ala-Gln [cytosol] | several | 3.6.3.23, 3.A.1.5.- | TBhypo3463_CDS_1428 | -
L-Isoleucine-ABC transport | H2O [cytosol] + ATP [cytosol] + L-Isoleucine [extracellular] → ADP [cytosol] + Phosphate [cytosol] + H+ [cytosol] + L-Isoleucine [cytosol] | several | 3.6.3.22 | TBhypo3463_CDS_1564 or TBhypo3463_CDS_1566 or TBhypo3463_CDS_1568 or TBhypo3463_CDS_1567 or (TBhypo3463_CDS_1565 or TBhypo3463_CDS_1309) | -
Ammonia transport via diffusion | NH3 [extracellular] ⇌ NH3 [cytosol] | several | - | TBhypo3463_CDS_2220 or TBhypo3463_CDS_2248 | -
Betaine-ABC transport | H2O [cytosol] + ATP [cytosol] + BET [extracellular] → ADP [cytosol] + Phosphate [cytosol] + H+ [cytosol] + BET [cytosol] | several | 3.A.1.12.- | (unknown gene and TBhypo3463_CDS_1793 and TBhypo3463_CDS_1337) or TBhypo3463_CDS_1793 | -
L-Leucine-ABC transport | H2O [cytosol] + ATP [cytosol] + L-Leucine [extracellular] → ADP [cytosol] + Phosphate [cytosol] + H+ [cytosol] + L-Leucine [cytosol] | several | 3.6.3.22 | TBhypo3463_CDS_1564 or TBhypo3463_CDS_1566 or TBhypo3463_CDS_1568 or TBhypo3463_CDS_1567 or (TBhypo3463_CDS_1565 or TBhypo3463_CDS_1309) | -
Biotin ABC transporter | H2O [cytosol] + ATP [cytosol] + BIOT [extracellular] → ADP [cytosol] + Phosphate [cytosol] + H+ [cytosol] + BIOT [cytosol] | several | - | TBhypo3463_CDS_1786 | -
Dipeptide transport via ABC system (gly-glu) | H2O [cytosol] + ATP [cytosol] + gly-glu-L [extracellular] → ADP [cytosol] + Phosphate [cytosol] + H+ [cytosol] + gly-glu-L [cytosol] | several | - | TBhypo3463_CDS_1428 | -
manganese transport in via proton symport | Mn2+ [extracellular] + H+ [extracellular] → Mn2+ [cytosol] + H+ [cytosol] | several | 2.A.55.-.- | TBhypo3463_CDS_1817 | -
Crotono-betaine ABC transport | H2O [cytosol] + ATP [cytosol] + crotonobetaine [extracellular] → ADP [cytosol] + Phosphate [cytosol] + H+ [cytosol] + crotonobetaine [cytosol] | several | - | unknown gene and TBhypo3463_CDS_1793 and TBhypo3463_CDS_1337 | -
Dipeptide transport via ABC system (gly-gln) | H2O [cytosol] + ATP [cytosol] + Gly-Gln [extracellular] → ADP [cytosol] + Phosphate [cytosol] + H+ [cytosol] + Gly-Gln [cytosol] | several | 3.6.3.23, 3.A.1.5.- | TBhypo3463_CDS_1428 | -
Dipeptide transport via ABC system (gly-asn) | H2O [cytosol] + ATP [cytosol] + gly-asn-L [extracellular] → ADP [cytosol] + Phosphate [cytosol] + H+ [cytosol] + gly-asn-L [cytosol] | several | 3.A.1.5.- | TBhypo3463_CDS_1428 | -
cytosine transport in via proton symport | H+ [extracellular] + Cytosine [extracellular] ⇌ H+ [cytosol] + Cytosine [cytosol] | several | - | TBhypo3463_CDS_1791 or TBhypo3463_CDS_1540 or TBhypo3463_CDS_1441 | -
arsenobetaine transport in via ABC system | H2O [cytosol] + ATP [cytosol] + ARSENOBETAINE [extracellular] → ADP [cytosol] + Phosphate [cytosol] + H+ [cytosol] + ARSENOBETAINE [cytosol] | several | - | unknown gene and TBhypo3463_CDS_1793 and TBhypo3463_CDS_1337 | -
Nickel-ABC transport | H2O [cytosol] + ATP [cytosol] + Ni2+ [extracellular] → ADP [cytosol] + Phosphate [cytosol] + H+ [cytosol] + Ni2+ [cytosol] | several | 3.6.3.24, 7.2.2.i | TBhypo3463_CDS_2275 | -
sulfate transport in via proton symport | Sulfate [extracellular] + H+ [extracellular] ⇌ Sulfate [cytosol] + H+ [cytosol] | several | 2.A.53.-.- | TBhypo3463_CDS_1681 | -
Dipeptide transport via ABC system (ala-gly) | H2O [cytosol] + ATP [cytosol] + L-alanylglycine [extracellular] → ADP [cytosol] + Phosphate [cytosol] + H+ [cytosol] + L-alanylglycine [cytosol] | several | 3.6.3.23, 3.A.1.5.- | TBhypo3463_CDS_1428 | -
Thiamine transport in via proton symport | H+ [extracellular] + Thiamin [extracellular] ⇌ H+ [cytosol] + Thiamin [cytosol] | several | - | TBhypo3463_CDS_1791 or TBhypo3463_CDS_1540 or TBhypo3463_CDS_1441 | -
Dipeptide transport via ABC system (gly-met) | H2O [cytosol] + ATP [cytosol] + Gly-Met [extracellular] → ADP [cytosol] + Phosphate [cytosol] + H+ [cytosol] + Gly-Met [cytosol] | several | 3.6.3.23, 3.A.1.5.- | TBhypo3463_CDS_1428 | -
Uracil ion-coupled transport | H+ [extracellular] + Uracil [extracellular] ⇌ H+ [cytosol] + Uracil [cytosol] | several | 2.A.40.-.- | TBhypo3463_CDS_1791 or TBhypo3463_CDS_1540 or TBhypo3463_CDS_1441 | -
Gly-Phe ABC transporters | H2O [cytosol] + ATP [cytosol] + Gly-Phe [extracellular] → ADP [cytosol] + Phosphate [cytosol] + H+ [cytosol] + Gly-Phe [cytosol] | several | 3.A.1.5.- | TBhypo3463_CDS_1428 | -
Putrescine-ABC transport | H2O [cytosol] + ATP [cytosol] + Putrescine [extracellular] → ADP [cytosol] + Phosphate [cytosol] + H+ [cytosol] + Putrescine [cytosol] | several | 3.6.3.31 | unknown gene and TBhypo3463_CDS_1629 and unknown genes | -
Dipeptide transport via ABC system (ala-thr) | H2O [cytosol] + ATP [cytosol] + ala-L-Thr-L [extracellular] → ADP [cytosol] + Phosphate [cytosol] + H+ [cytosol] + ala-L-Thr-L [cytosol] | several | 3.A.1.5.- | TBhypo3463_CDS_1428 | -
Dipeptide transport via ABC system (gly-pro-L) | H2O [cytosol] + ATP [cytosol] + gly-pro-L [extracellular] → ADP [cytosol] + Phosphate [cytosol] + H+ [cytosol] + gly-pro-L [cytosol] | several | 3.A.1.5.- | TBhypo3463_CDS_1428 | -
allantoin transport in via proton symport | H+ [extracellular] + Allantoin [extracellular] ⇌ H+ [cytosol] + Allantoin [cytosol] | several | - | TBhypo3463_CDS_1791 or TBhypo3463_CDS_1540 or TBhypo3463_CDS_1441 | -
hydrogenase (ubiquinone-8: 2 protons) | 2 H+ [cytosol] + H2 [cytosol] + Ubiquinone-8 [cytosol] → 2 H+ [extracellular] + Ubiquinol-8 [cytosol] | several | 1.18.99.1 | TBhypo3463_CDS_1300 and unknown genes | -
D-Ribose ABC transport | H2O [cytosol] + ATP [cytosol] + D-Ribose [extracellular] → ADP [cytosol] + Phosphate [cytosol] + H+ [cytosol] + D-Ribose [cytosol] | several | 3.6.3.17 | unknown genes and TBhypo3463_CDS_1334 and unknown gene | -
D-ribose transport out via ABC system | H2O [cytosol] + ATP [cytosol] + D-Ribose [cytosol] → ADP [cytosol] + Phosphate [cytosol] + H+ [cytosol] + D-Ribose [extracellular] | several | 3.A.1.2.- | unknown genes and TBhypo3463_CDS_1334 and unknown gene | -